One subsystem of Gut microbiome atlas model msp_0956, a genome-scale metabolic model of Fusobacterium sp. clos 1 1 (metagenomic species pangenome msp_0956): 7 reactions.
The model file names no subsystems; reactions are grouped by the subsystem or pathway that their identifiers have in BiGG, VMH, KEGG or MetaCyc, so a group may be only a fragment of its pathway.

- L-Histidine <=> NH3 + Urocanate in the cytosol. L-Histidine ammonia-lyase (EC 4.3.1.3), no gene assigned.
- H2O + 4-Imidazolone-5-propanoate => N-Formimino-L-glutamate in the cytosol. 4-imidazolone-5-propanoate amidohydrolase (EC 3.5.2.7), no gene assigned.
- 4-Imidazolone-5-propanoate => H2O + Urocanate in the cytosol. 4,5-Dihydro-4-oxo-5-imidazolepropanoate hydro-lyase (EC 4.2.1.49), no gene assigned.
- H2O + L-histidinol-phosphate => Phosphate + H+ + L-Histidinol in the cytosol. L-Histidinol-phosphate phosphohydrolase (EC 3.1.3.15), no gene assigned.
- 2-Oxoglutarate + L-histidinol-phosphate <=> L-Glutamate + imidazole acetol-phosphate in the cytosol. 5-Amino-2-oxopentanoate:2-oxoglutarate aminotransferase (EC 2.6.1.9), no gene assigned.
- L-Glutamate + Formamide => H2O + N-Formimino-L-glutamate in the cytosol. N-Formimino-L-glutamate formiminohydrolase (EC 3.5.3.8), no gene assigned.
- D-erythro-imidazol-glycerol-phosphate => H2O + imidazole acetol-phosphate in the cytosol. D-erythro-1-(Imidazol-4-yl)glycerol 3-phosphate hydro-lyase (EC 4.2.1.19), no gene assigned.

Subsystem: Histidine metabolism